# Starch and sucrose metabolism - Helicobacter pylori F32
KEGG pathway heq00500
Organism: Helicobacter pylori F32 (Prokaryotes > Bacteria > Campylobacterota > Helicobacter)
Genes are placed on KEGG's reference pathway by orthology. The organism may not use every step.
Class: Metabolism > Carbohydrate metabolism

## Reactions
* D-Glucose 1-phosphate => UDP-glucose. UTP + D-Glucose 1-phosphate <=> Diphosphate + UDP-glucose (R00289, EC 2.7.7.9). Catalysed by UTP--glucose-1-phosphate uridylyltransferase: galU (HPF32_0673).
* D-Glucose 1-phosphate <=> D-Glucose 6-phosphate (R08639, EC 5.4.2.2). Catalysed by phosphomannomutase / phosphoglucomutase: algC (HPF32_1205).
* D-Glucose => D-Glucose 6-phosphate. ATP + D-Glucose <=> ADP + D-Glucose 6-phosphate (R00299, EC 2.7.1.2). Catalysed by glucokinase: glk (HPF32_1039).
* D-Glucose 6-phosphate <=> D-Fructose 6-phosphate (R00771, EC 5.3.1.9). Catalysed by glucose-6-phosphate isomerase: pgi (HPF32_1101).
